One subsystem of new_model_v2 (LewisLabUCSD/celegans_reconciliation), a genome-scale metabolic model of an organism or community that the file does not name: 4 reactions and 3 genes.

- 4-Methyl-2-oxopentanoate + [apo BCAA dehydrogenase E2 protein] N6-(lipoyl)lysine -> CO2 + lipoamide acyltransferase N6-(S-[3-methylbutanoyl]dihydrolipoyl)lysine in the mitochondrion. 4-methyl-2-oxopentanoate:[dihydrolipoyllysine-residue (2-methylpropanoyl)transferase]                        lipoyllysine 2-oxidoreductase (decarboxylating, acceptor-2-methylpropanoylating) (EC 1.2.4.4), encoded by (Y39E4A.3) or (F27D4.5). proteins: MONOMER909-2525, F27D4.5
- CoA + lipoamide acyltransferase N6-(S-[3-methylbutanoyl]dihydrolipoyl)lysine -> Isovaleryl-CoA + [apo BCAA dehydrogenase E2 protein] N6-(dihydrolipoyl)lysine in the mitochondrion. 3-methylbutanoyl-CoA:enzyme N6-(dihydrolipoyl)lysine S-(3-methylbutanoyl)transferase (EC 2.3.1.168), encoded by ZK669.4. proteins: ZK669.4
- 4-Methyl-2-oxopentanoate + [apo BCAA dehydrogenase E2 protein] N6-(lipoyl)lysine -> CO2 + lipoamide acyltransferase N6-(S-[3-methylbutanoyl]dihydrolipoyl)lysine in the cytosol. 4-methyl-2-oxopentanoate:[dihydrolipoyllysine-residue (2-methylpropanoyl)transferase]                        lipoyllysine 2-oxidoreductase (decarboxylating, acceptor-2-methylpropanoylating) (EC 1.2.4.4), encoded by (Y39E4A.3) or (F27D4.5). proteins: MONOMER909-2525, F27D4.5
- CoA + lipoamide acyltransferase N6-(S-[3-methylbutanoyl]dihydrolipoyl)lysine -> Isovaleryl-CoA + [apo BCAA dehydrogenase E2 protein] N6-(dihydrolipoyl)lysine in the cytosol. 3-methylbutanoyl-CoA:enzyme N6-(dihydrolipoyl)lysine S-(3-methylbutanoyl)transferase (EC 2.3.1.168), encoded by ZK669.4. proteins: ZK669.4

Subsystem: branched-chain alpha-keto acid dehydrogenase complex (for 4-methyl-2-oxopentanoate))